Lysine biosynthesis in Eubacterium hallii DSM 3353
Subsystem of EMBL GEMs Eubacterium hallii DSM 3353, a genome-scale metabolic model of Eubacterium hallii DSM 3353. It holds 3 reactions and 1 gene.
The model file names no subsystems; reactions are grouped by the subsystem or pathway that their identifiers have in BiGG, VMH, KEGG or MetaCyc, so a group may be only a fragment of its pathway.

- Acetyl-CoA + H2O + 2,3,4,5-Tetrahydrodipicolinate → CoA + N-Acetyl-L-2-amino-6-oxopimelate in the cytosol. L-2,3,4,5-tetrahydrodipicolinate N2-acetyltransferase (EC 2.3.1.89), no gene assigned.
- L-Glutamate + N-Acetyl-L-2-amino-6-oxopimelate ⇌ 2-Oxoglutarate + N6-Acetyl-LL-2,6-diaminoheptanedioate in the cytosol. E N-acetyl-L,L-diaminopimelate aminotransferase (EC 2.6.1.-), encoded by KDJ91_RS06045.
- H2O + N6-Acetyl-LL-2,6-diaminoheptanedioate ⇌ LL-2,6-Diaminoheptanedioate + Acetate in the cytosol. N-acetyl-L,L-diaminopimelate deacetylase (EC 3.5.1.47), no gene assigned.